One subsystem of C_acetobutylicum (DriesClose/Validation-PaRMMoSaHN), a genome-scale metabolic model of an organism or community that the file does not name: 7 reactions and 6 genes.

1. Acetyl-CoA:acetyl-CoA C-acetyltransferase, EC 2.3.1.16, 2.3.1.9
   2 Acetyl-CoA <-> CoA + Acetoacetyl-CoA  (cytosol)
   Genes: BCPNCO_14705 or BCPNCO_19510

2. Acetoacetyl-CoA hydrolase, EC 3.1.2.11
   H2O + Acetoacetyl-CoA -> H+ + CoA + Acetoacetate  (cytosol)
   Genes: BCPNCO_19940 and BCPNCO_19945

3. Acetoacetate carboxy-lyase (acetone-forming), EC 4.1.1.4
   H+ + Acetoacetate -> CO2 + Acetone  (cytosol)
   Genes: BCPNCO_19950

4. butanoyl-CoA:acetyl-CoA C-butanoyltransferase, EC 2.3.1.9, 2.3.1.16
   Acetyl-CoA + Butyryl-CoA <-> CoA + 3-Oxohexanoyl-CoA  (cytosol)
   Genes: BCPNCO_14705 or BCPNCO_19510

5. pyruvate ferredoxin oxidoreductase, EC 1.2.7.1, 1.2.7.2
   H+ + CO2 + Acetyl-CoA + 2 Reducedferredoxin <-> Pyruvate + CoA + 2 Oxidizedferredoxin  (cytosol)
   Genes: BCPNCO_12770

6. PDH2, EC 1.2.7.1, 1.2.7.2
   2 H+ + Pyruvate + CoA + FMN -> CO2 + Acetyl-CoA + FMNH2  (cytosol)
   Genes: BCPNCO_12770

7. 2-oxobutanoate:ferredoxin 2-oxidoreductase (CoA-propionylating), EC 1.2.7.1, 1.2.7.2
   CoA + 2-Oxobutyrate + 2 Oxidizedferredoxin -> H+ + CO2 + Propionyl-CoA + 2 Reducedferredoxin  (cytosol)

Genes: BCPNCO_14705, BCPNCO_19510, BCPNCO_19940, BCPNCO_19945, BCPNCO_19950, BCPNCO_12770

Subsystem: isopropanol biosynthesis (engineered)